TRANSPORT, NUCLEAR in an organism or community that the file does not name
Subsystem of Reduced_model_CF_ZeLa_P6_Bio148 (LewisLabUCSD/iCHO3K), a genome-scale metabolic model of an organism or community that the file does not name. It holds 30 reactions and 2 genes.

- atp c10h12n5o13p3 [cytosol] <=> atp c10h12n5o13p3 [nucleus]. ATP diffusion in nucleus, no gene assigned.
- biocyt c [cytosol] <=> biocyt c [nucleus]. biocytin transport, nuclear, no gene assigned.
- biotin [cytosol] <=> biotin [nucleus]. Biotin transport, nuclear, no gene assigned.
- cmp-n-acetylneuraminate [nucleus] => cmp-n-acetylneuraminate [cytosol]. CMP-Sia nuclear export, no gene assigned.
- ctp c9h12n3o14p3 [cytosol] <=> ctp c9h12n3o14p3 [nucleus]. CTP diffusion in nucleus, no gene assigned.
- datp c10h12n5o12p3 [cytosol] <=> datp c10h12n5o12p3 [nucleus]. dATP diffusion in nucleus, no gene assigned.
- dctp c9h12n3o13p3 [cytosol] <=> dctp c9h12n3o13p3 [nucleus]. dCTP diffusion in nucleus, no gene assigned.
- dgtp c10h12n5o13p3 [cytosol] <=> dgtp c10h12n5o13p3 [nucleus]. dGTP diffusion in nucleus, no gene assigned.
- dtdp c10h13n2o11p2 [cytosol] <=> dtdp c10h13n2o11p2 [nucleus]. dTDP nuclear transport, no gene assigned.
- formate [cytosol] <=> formate [nucleus]. Formate transport, nuclear, no gene assigned.
- gtp c10h12n5o14p3 [cytosol] <=> gtp c10h12n5o14p3 [nucleus]. GTP diffusion in nucleus, no gene assigned.
- h2o [nucleus] <=> h2o [cytosol]. H2O transport, nuclear, no gene assigned.
- H+ + o2 + NADPH + 5,8,11,14,17-eicosapentenoic acid => h2o + NADP+ + 18r-hepe in the cytosol. Prostaglandin-Endoperoxide Synthase, encoded by Ptgs2 or Ptgs1.
- myo-inositol 1,3,4,5,6-pentakisphosphate(10-) [cytosol] <=> myo-inositol 1,3,4,5,6-pentakisphosphate(10-) [nucleus]. inositol 1,3,4,5,6-pentakisphosphate nuclear transport (diffusion), no gene assigned.
- Phytic acid [cytosol] <=> Phytic acid [nucleus]. inositol hexakisphosphate nuclear transport (diffusion), no gene assigned.
- NAD+ [nucleus] <=> NAD+ [cytosol]. NAD transport, nuclear through pores, no gene assigned.
- nmn c11h14n2o8p [cytosol] <=> nmn c11h14n2o8p [nucleus]. NMN transport, nuclear through pore, no gene assigned.
- peptidyl-l-lysine [extracellular space] <=> peptidyl-l-lysine [nucleus]. peptide (lysine) nuclear transport via diffusion, no gene assigned.
- phosphate [nucleus] <=> phosphate [cytosol]. phosphate transport, nuclear, no gene assigned.
- inorganic triphosphate [cytosol] <=> triphosphate(4-) [nucleus]. Inorganic triphosphate transport through nuclear pore, no gene assigned.
- sulfate [nucleus] <=> sulfate [cytosol]. SameRxns099, no gene assigned.
- h2o + amp c10h12n5o7p => phosphate + adenosine in the nucleus. SameRxns107, no gene assigned.
- NADPH [cytosol] => nadph(-4) [nucleus]. SameRxns163, no gene assigned.
- nadp(-3) [nucleus] => NADP+ [cytosol]. SameRxns164, no gene assigned.
- ump c9h11n2o9p [cytosol] <=> ump c9h11n2o9p [nucleus]. UMP nuclear transport, no gene assigned.
- Uridine 5'-triphosphate [cytosol] <=> Uridine 5'-triphosphate [nucleus]. UTP diffusion in nucleus, no gene assigned.
- 3'-phosphoadenosine 5'-phosphosulfate; (2r,3s,4r,5r)-5-(6-amino-9h-purin-9-yl)-4-hydroxy-2-({[(sulfonatooxy)phosphinato]oxy}methyl)oxolan-3-yl phosphate [lysosome] <=> 3'-phosphoadenosine 5'-phosphosulfate; (2r,3s,4r,5r)-5-(6-amino-9h-purin-9-yl)-4-hydroxy-2-({[(sulfonatooxy)phosphinato]oxy}methyl)oxolan-3-yl phosphate [nucleus]. Transport of PAPS, nuclear, no gene assigned.
- DNA [cytosol] <=> DNA [nucleus]. HMR_8639, no gene assigned.
- tetrahydrobiopterin [nucleus] <=> tetrahydrobiopterin [cytosol]. HMR_9673, no gene assigned.
- n-acetylneuraminosyl-d-galactosyl-n-acetyl-d-galactosaminyl-(n-acetylneuraminosyl)-d-galactosyl-d-glucosylceramide dianion [cytosol] => n-acetylneuraminosyl-d-galactosyl-n-acetyl-d-galactosaminyl-(n-acetylneuraminosyl)-d-galactosyl-d-glucosylceramide dianion [nucleus]. Transport of Gd1A, no gene assigned.